Transport, Outer Membrane Porin in an organism or community that the file does not name (part 1 of 2)
Subsystem of iEcHS_1320 (pascalaldo/bigg_models_data), a genome-scale metabolic model of an organism or community that the file does not name. It holds 271 reactions and 6 genes.

reaction | equation | compartment | EC | gene rule | PMID
12PPDRtex: (R)-Propane-1,2-diol transport via diffusion (extracellular to periplasm) | (R)-Propane-1,2-diol [extracellular space] ⇌ (R)-Propane-1,2-diol [periplasm] | several | - | EcHS_A0268 or EcHS_A1037 or EcHS_A1463 or EcHS_A2354 | -
12PPDStex: (S)-Propane-1,2-diol transport via diffusion (extracellular to periplasm) | (S)-Propane-1,2-diol [extracellular space] ⇌ (S)-Propane-1,2-diol [periplasm] | several | - | EcHS_A0268 or EcHS_A1037 or EcHS_A1463 or EcHS_A2354 | -
23CAMPtex: 23cAMP transport via diffusion (extracellular to periplasm) | 2',3'-Cyclic AMP [extracellular space] ⇌ 2',3'-Cyclic AMP [periplasm] | several | - | EcHS_A0268 or EcHS_A1037 or EcHS_A1463 or EcHS_A2354 | -
23CCMPtex: 23cCMP transport via diffusion (extracellular to periplasm) | 2',3'-Cyclic CMP [extracellular space] ⇌ 2',3'-Cyclic CMP [periplasm] | several | - | EcHS_A0268 or EcHS_A1037 or EcHS_A1463 or EcHS_A2354 | -
23CGMPtex: 23cGMP transport via diffusion (extracellular to periplasm) | 2',3'-Cyclic GMP [extracellular space] ⇌ 2',3'-Cyclic GMP [periplasm] | several | - | EcHS_A0268 or EcHS_A1037 or EcHS_A1463 or EcHS_A2354 | -
23CUMPtex: 23cUMP transport via diffusion (extracellular to periplasm) | 2',3'-Cyclic UMP [extracellular space] ⇌ 2',3'-Cyclic UMP [periplasm] | several | - | EcHS_A0268 or EcHS_A1037 or EcHS_A1463 or EcHS_A2354 | -
23DAPPAtex: 2,3-diaminopropionate transport via diffusion | 2,3-diaminopropionate [extracellular space] ⇌ 2,3-diaminopropionate [periplasm] | several | - | EcHS_A0268 or EcHS_A1037 or EcHS_A1463 or EcHS_A2354 | -
26DAHtex: meso-2,6-Diaminoheptanedioate transport via diffusion (extracellular to periplasm) | meso-2,6-Diaminoheptanedioate [extracellular space] ⇌ meso-2,6-Diaminoheptanedioate [periplasm] | several | - | EcHS_A0268 or EcHS_A1037 or EcHS_A1463 or EcHS_A2354 | -
34dhpactex: dihydroxyphenylacetaldehyde transport via diffusion (extracellular to periplasm) | 3,4-Dihydroxyphenylacetaldehyde [extracellular space] ⇌ 3,4-Dihydroxyphenylacetaldehyde [periplasm] | several | - | EcHS_A0268 or EcHS_A1037 or EcHS_A1463 or EcHS_A2354 | -
3AMPtex: 3AMP transport via diffusion (extracellular to periplasm) | 3'-AMP [extracellular space] ⇌ 3'-AMP [periplasm] | several | - | EcHS_A0268 or EcHS_A1037 or EcHS_A1463 or EcHS_A2354 | -
3CMPtex: 3CMP transport via diffusion (extracellular to periplasm) | 3'-cmp [extracellular space] ⇌ 3'-cmp [periplasm] | several | - | EcHS_A0268 or EcHS_A1037 or EcHS_A1463 or EcHS_A2354 | -
3GMPtex: 3GMP transport via diffusion (extracellular to periplasm) | 3'-GMP [extracellular space] ⇌ 3'-GMP [periplasm] | several | - | EcHS_A1037 or EcHS_A1463 or EcHS_A2354 or EcHS_A0268 | -
3HPPtex: 3-hydroxypropionate transport via diffusion (extracellular to periplasm) | 3-Hydroxypropanoate [extracellular space] ⇌ 3-Hydroxypropanoate [periplasm] | several | - | EcHS_A1463 or EcHS_A1037 or EcHS_A2354 or EcHS_A0268 | -
3PEPTtex: LalaDgluMdap (tripeptide) transport via diffusion (extracellular to periplasm) | L-alanine-D-glutamate-meso-2,6-diaminoheptanedioate [extracellular space] ⇌ L-alanine-D-glutamate-meso-2,6-diaminoheptanedioate [periplasm] | several | - | EcHS_A0268 or EcHS_A1037 or EcHS_A1463 or EcHS_A2354 | -
3UMPtex: 3UMP transport via diffusion (extracellular to periplasm) | 3'-UMP [extracellular space] ⇌ 3'-UMP [periplasm] | several | - | EcHS_A0268 or EcHS_A1037 or EcHS_A1463 or EcHS_A2354 | -
4HOXPACDtex: 4-hydroxyphenylacetaldehyde transport via diffusion (extracellular to periplasm) | 4-Hydroxyphenylacetaldehyde [extracellular space] ⇌ 4-Hydroxyphenylacetaldehyde [periplasm] | several | - | EcHS_A0268 or EcHS_A1037 or EcHS_A1463 or EcHS_A2354 | -
4PEPTtex: LalaDgluMdapDala (pentapeptide) transport via diffusion (extracellular to periplasm) | L-alanine-D-glutamate-meso-2,6-diaminoheptanedioate-D-alanine [extracellular space] ⇌ L-alanine-D-glutamate-meso-2,6-diaminoheptanedioate-D-alanine [periplasm] | several | - | EcHS_A0268 or EcHS_A1037 or EcHS_A1463 or EcHS_A2354 | -
5DGLCNtex: 5-Dehydro-D-gluconate transport via diffusion (extracellular to periplasm) | 5-Dehydro-D-gluconate [extracellular space] ⇌ 5-Dehydro-D-gluconate [periplasm] | several | - | EcHS_A0268 or EcHS_A1037 or EcHS_A2354 or EcHS_A1463 | -
5MTRtex: 5-Methylthio-D-ribose transport via proton diffusion (extracellular to periplasm) | 5-Methylthio-D-ribose [extracellular space] ⇌ 5-Methylthio-D-ribose [periplasm] | several | - | EcHS_A1463 or EcHS_A1037 or EcHS_A2354 or EcHS_A0268 | -
ABUTtex: 4-aminobutyrate transport via diffusion (extracellular to periplasm) | 4-Aminobutanoate [extracellular space] ⇌ 4-Aminobutanoate [periplasm] | several | - | EcHS_A0268 or EcHS_A1037 or EcHS_A1463 or EcHS_A2354 | -
ACACtex: acetoacetate transport via diffusion (extracellular to periplasm) | Acetoacetate [extracellular space] ⇌ Acetoacetate [periplasm] | several | - | EcHS_A0268 or EcHS_A1037 or EcHS_A1463 or EcHS_A2354 | -
ACALDtex: acetaldehyde transport via diffusion (extracellular to periplasm) | Acetaldehyde [extracellular space] ⇌ Acetaldehyde [periplasm] | several | - | EcHS_A0268 or EcHS_A1037 or EcHS_A1463 or EcHS_A2354 | -
ACGAL1Ptex: N-acetyl-D-galactosamine 1-phosphate transport via diffusion (extracellular to periplasm) | N-Acetyl-D-galactosamine 1-phosphate [extracellular space] ⇌ N-Acetyl-D-galactosamine 1-phosphate [periplasm] | several | - | EcHS_A0268 or EcHS_A1037 or EcHS_A1463 or EcHS_A2354 | -
ACGALtex: N-acetyl-D-galactosamine transport via diffusion (extracellular to periplasm) | N-Acetyl-D-galactosamine [extracellular space] ⇌ N-Acetyl-D-galactosamine [periplasm] | several | - | EcHS_A0268 or EcHS_A1037 or EcHS_A1463 or EcHS_A2354 | -
ACGAM1Ptex: N-acetyl-D-glucosamine 1-phosphate transport via diffusion (extracellular to periplasm) | N-Acetyl-D-glucosamine 1-phosphate [extracellular space] ⇌ N-Acetyl-D-glucosamine 1-phosphate [periplasm] | several | - | EcHS_A0268 or EcHS_A1037 or EcHS_A1463 or EcHS_A2354 | -
ACGAtex: N-Acetyl-D-glucosamine transport via diffusion (extracellular to periplasm) | N-Acetyl-D-glucosamine [extracellular space] ⇌ N-Acetyl-D-glucosamine [periplasm] | several | - | EcHS_A0268 or EcHS_A1037 or EcHS_A1463 or EcHS_A2354 | -
ACMANAtex: N-acetyl-D-mannosamine transport via diffusion (extracellular to periplasm) | N-Acetyl-D-mannosamine [extracellular space] ⇌ N-Acetyl-D-mannosamine [periplasm] | several | - | EcHS_A0268 or EcHS_A1037 or EcHS_A1463 or EcHS_A2354 | -
ACMUMtex: N-acetylmuramate transport via diffusion (extracellular to periplasm) | N-Acetylmuramate [extracellular space] → N-Acetylmuramate [periplasm] | several | - | EcHS_A0268 or EcHS_A1037 or EcHS_A1463 or EcHS_A2354 | -
ACSERtex: O-Acetyl-L-serine transport via diffusion (extracellular to periplasm) | O-Acetyl-L-serine [extracellular space] ⇌ O-Acetyl-L-serine [periplasm] | several | - | EcHS_A1463 or EcHS_A2354 or EcHS_A0268 or EcHS_A1037 | -
ACtex: Acetate transport via diffusion (extracellular to periplasm) | Acetate [extracellular space] ⇌ Acetate [periplasm] | several | - | EcHS_A0268 or EcHS_A1037 or EcHS_A1463 or EcHS_A2354 | -
ADEtex: adenine transport via diffusion (extracellular to periplasm) | Adenine [extracellular space] ⇌ Adenine [periplasm] | several | - | EcHS_A0268 or EcHS_A1037 or EcHS_A1463 or EcHS_A2354 | -
AGMtex: agmatine transport via diffusion (extracellular to periplasm) | Agmatine [extracellular space] ⇌ Agmatine [periplasm] | several | - | EcHS_A0268 or EcHS_A1037 or EcHS_A1463 or EcHS_A2354 | -
AKGtex: alpha-ketoglutarate transport via diffusion (extracellular to periplasm) | 2-Oxoglutarate [extracellular space] ⇌ 2-Oxoglutarate [periplasm] | several | - | EcHS_A0268 or EcHS_A1037 or EcHS_A1463 or EcHS_A2354 | -
ALAALAtex: D-alanyl-D-alanine (DalaDala) transport via diffusion (extracellular to periplasm) | D-Alanyl-D-alanine [extracellular space] ⇌ D-Alanyl-D-alanine [periplasm] | several | - | EcHS_A0268 or EcHS_A1037 or EcHS_A1463 or EcHS_A2354 | -
ALAtex: L-alanine transport via diffusion (extracellular to periplasm) | L-Alanine [extracellular space] ⇌ L-Alanine [periplasm] | several | - | EcHS_A0268 or EcHS_A1037 or EcHS_A1463 or EcHS_A2354 | -
ALLTNtex: allantoin transport via diffusion (extracellular to periplasm) | Allantoin [extracellular space] ⇌ Allantoin [periplasm] | several | - | EcHS_A0268 or EcHS_A1037 or EcHS_A1463 or EcHS_A2354 | -
ALLtex: Allose transport via diffusion (extracellular to periplasm) | D-Allose [extracellular space] ⇌ D-Allose [periplasm] | several | - | EcHS_A0268 or EcHS_A1037 or EcHS_A1463 or EcHS_A2354 | -
AMPtex: AMP transport via diffusion (extracellular to periplasm) | AMP [extracellular space] ⇌ AMP [periplasm] | several | - | EcHS_A2354 or EcHS_A1037 or EcHS_A1463 or EcHS_A0268 | -
ANHGMtex: GlcNAc-anhMurNAc transport via diffusion (extracellular to periplasm) | N-Acetyl-D-glucosamine(anhydrous)N-Acetylmuramic acid [extracellular space] ⇌ N-Acetyl-D-glucosamine(anhydrous)N-Acetylmuramic acid [periplasm] | several | - | EcHS_A0268 or EcHS_A1037 or EcHS_A1463 or EcHS_A2354 | -
ARBTtex: arbutin transport via diffusion (extracellular to periplasm) | Arbutin [extracellular space] → Arbutin [periplasm] | several | - | EcHS_A2354 or EcHS_A1463 or EcHS_A0268 or EcHS_A1037 | -
ARBtex: L-arabinose transport via diffusion (extracellular to periplasm) | L-Arabinose [extracellular space] ⇌ L-Arabinose [periplasm] | several | - | EcHS_A0268 or EcHS_A1037 or EcHS_A1463 or EcHS_A2354 | -
ARGtex: L-arginine transport via diffusion (extracellular to periplasm) | L-Arginine [extracellular space] ⇌ L-Arginine [periplasm] | several | - | EcHS_A0268 or EcHS_A1037 or EcHS_A1463 or EcHS_A2354 | -
ASCBtex: L-ascorbate transport via diffusion (extracellular to periplasm) | L-Ascorbate [extracellular space] ⇌ L-Ascorbate [periplasm] | several | - | EcHS_A0268 or EcHS_A1037 or EcHS_A1463 or EcHS_A2354 | -
ASNtex: L-asparagine transport via diffusion (extracellular to periplasm) | L-Asparagine [extracellular space] ⇌ L-Asparagine [periplasm] | several | - | EcHS_A0268 or EcHS_A1037 or EcHS_A1463 or EcHS_A2354 | -
ASO3tex: arsenite transport via diffusion (extracellular to periplasm) | arsenite [extracellular space] ⇌ arsenite [periplasm] | several | - | EcHS_A0268 or EcHS_A1037 or EcHS_A1463 or EcHS_A2354 | -
ASPtex: L-aspartate transport via diffusion (extracellular to periplasm) | L-Aspartate [extracellular space] ⇌ L-Aspartate [periplasm] | several | - | EcHS_A0268 or EcHS_A1037 or EcHS_A1463 or EcHS_A2354 | -
BALAtex: beta-alanine transport via diffusion (extracellular to periplasm) | beta-Alanine [extracellular space] ⇌ beta-Alanine [periplasm] | several | - | EcHS_A0268 or EcHS_A1037 or EcHS_A1463 or EcHS_A2354 | -
BTNtex: Biotin transport via diffusion (extracellular to periplasm) | Biotin [extracellular space] ⇌ Biotin [periplasm] | several | - | EcHS_A2354 or EcHS_A1463 or EcHS_A0268 or EcHS_A1037 | -
BUTSO3tex: butanesulfonate transport via diffusion (extracellular to periplasm) | butanesulfonate [extracellular space] ⇌ butanesulfonate [periplasm] | several | - | EcHS_A0268 or EcHS_A1037 or EcHS_A1463 or EcHS_A2354 | -
BUTtex: Butyrate transport via diffusion (extracellular to periplasm) | Butyrate (n-C4:0) [extracellular space] ⇌ Butyrate (n-C4:0) [periplasm] | several | - | EcHS_A0268 or EcHS_A1037 or EcHS_A1463 or EcHS_A2354 | -
CA2tex: calcium (Ca+2) transport via diffusion (extracellular to periplasm) | Calcium [extracellular space] ⇌ Calcium [periplasm] | several | 3.6.3.8 | EcHS_A0268 or EcHS_A1037 or EcHS_A1463 or EcHS_A2354 | -
CD2tex: cadmium (Cd+2) transport via diffusion (extracellular to periplasm) | Cadmium [extracellular space] ⇌ Cadmium [periplasm] | several | - | EcHS_A0268 or EcHS_A1037 or EcHS_A1463 or EcHS_A2354 | -
CGLYtex: L-Cysteinylglycine transport via diffusion (extracellular to periplasm) | Cys-Gly [extracellular space] ⇌ Cys-Gly [periplasm] | several | - | EcHS_A0268 or EcHS_A1037 or EcHS_A1463 or EcHS_A2354 | -
CHLtex: choline transport via diffusion (extracellular to periplasm) | Choline [extracellular space] ⇌ Choline [periplasm] | several | - | EcHS_A0268 or EcHS_A1037 or EcHS_A1463 or EcHS_A2354 | -
CHTBStex: chitobiose transport via diffusion (extracellular to periplasm) | N,N'-diacetylchitobiose [extracellular space] ⇌ N,N'-diacetylchitobiose [periplasm] | several | - | EcHS_A2354 or EcHS_A1037 or EcHS_A1463 or EcHS_A0268 | -
CITtex: citrate transport via diffusion (extracellular to periplasm) | Citrate [extracellular space] ⇌ Citrate [periplasm] | several | - | EcHS_A0268 or EcHS_A1037 or EcHS_A1463 or EcHS_A2354 | -
CLtex: chloride (Cl-1) transport via diffusion (extracellular to periplasm) | Chloride [extracellular space] ⇌ Chloride [periplasm] | several | - | EcHS_A0268 or EcHS_A1037 or EcHS_A1463 or EcHS_A2354 | -
CMPtex: CMP transport via diffusion (extracellular to periplasm) | CMP [extracellular space] ⇌ CMP [periplasm] | several | - | EcHS_A0268 or EcHS_A1037 or EcHS_A1463 or EcHS_A2354 | -
CMtex: Chloramphenicol transport via diffusion (extracellular to periplasm) | Chloramphenicol [extracellular space] ⇌ Chloramphenicol [periplasm] | several | - | EcHS_A1463 or EcHS_A2354 or EcHS_A1037 or EcHS_A0268 | -
CO2tex: CO2 transport via diffusion (extracellular to periplasm) | CO2 [extracellular space] ⇌ CO2 [periplasm] | several | - | EcHS_A0268 or EcHS_A1037 or EcHS_A1463 or EcHS_A2354 | -
COBALT2tex: cobalt (Co+2) transport via diffusion (extracellular to periplasm) | Co2+ [extracellular space] ⇌ Co2+ [periplasm] | several | - | EcHS_A0268 or EcHS_A1037 or EcHS_A1463 or EcHS_A2354 | -
CRNDtex: D-carnitine transport via diffusion (extracellular to periplasm) | D-Carnitine [extracellular space] ⇌ D-Carnitine [periplasm] | several | - | EcHS_A1463 or EcHS_A2354 or EcHS_A1037 or EcHS_A0268 | -
CRNtex: L-carnitine transport via diffusion (extracellular to periplasm) | L-Carnitine [extracellular space] ⇌ L-Carnitine [periplasm] | several | - | EcHS_A0268 or EcHS_A1037 or EcHS_A1463 or EcHS_A2354 | -
CSNtex: cytosine transport via diffusion (extracellular to periplasm) | Cytosine [extracellular space] ⇌ Cytosine [periplasm] | several | - | EcHS_A0268 or EcHS_A1037 or EcHS_A1463 or EcHS_A2354 | -
CU2tex: copper (Cu+2) transport via diffusion (extracellular to periplasm) | Cu2+ [extracellular space] ⇌ Cu2+ [periplasm] | several | - | EcHS_A2354 or EcHS_A0268 or EcHS_A1037 or EcHS_A1463 | -
CUtex: copper (Cu+1) transport via diffusion (extracellular to periplasm) | Cu+ [extracellular space] ⇌ Cu+ [periplasm] | several | - | EcHS_A0268 or EcHS_A1037 or EcHS_A1463 or EcHS_A2354 | -
CYANtex: Cyanide transport via diffusion (extracellular to periplasm) | Hydrogen cyanide [extracellular space] ⇌ Hydrogen cyanide [periplasm] | several | - | EcHS_A0268 or EcHS_A1037 or EcHS_A1463 or EcHS_A2354 | -
CYNTtex: Cyanate transport via diffusion (extracellular to periplasm) | Cyanate [extracellular space] ⇌ Cyanate [periplasm] | several | - | EcHS_A0268 or EcHS_A1037 or EcHS_A1463 or EcHS_A2354 | -
CYSDtex: D-cysteine transport via diffusion (extracellular to periplasm) | D-Cysteine [extracellular space] ⇌ D-Cysteine [periplasm] | several | - | EcHS_A0268 or EcHS_A1037 or EcHS_A1463 or EcHS_A2354 | -
CYStex: L-cysteine transport via diffusion (extracellular to periplasm) | L-Cysteine [extracellular space] ⇌ L-Cysteine [periplasm] | several | - | EcHS_A0268 or EcHS_A1037 or EcHS_A1463 or EcHS_A2354 | -
CYTDtex: cytidine transport via diffusion (extracellular to periplasm) | Cytidine [extracellular space] ⇌ Cytidine [periplasm] | several | - | EcHS_A0268 or EcHS_A1037 or EcHS_A1463 or EcHS_A2354 | -
D-LACtex: D-lactate transport via diffusion (extracellular to periplasm) | D-Lactate [extracellular space] ⇌ D-Lactate [periplasm] | several | - | EcHS_A0268 or EcHS_A1037 or EcHS_A1463 or EcHS_A2354 | -
DALAtex: D-Alanine transport via diffusion (extracellular to periplasm) | D-Alanine [extracellular space] ⇌ D-Alanine [periplasm] | several | - | EcHS_A0268 or EcHS_A1037 or EcHS_A1463 or EcHS_A2354 | -
DAMPtex: dAMP transport via diffusion (extracellular to periplasm) | dAMP [extracellular space] ⇌ dAMP [periplasm] | several | - | EcHS_A0268 or EcHS_A1037 or EcHS_A1463 or EcHS_A2354 | -
DAPtex: 1,5-Diaminopentane transport via diffusion (extracellular to periplasm) | 1,5-Diaminopentane [extracellular space] ⇌ 1,5-Diaminopentane [periplasm] | several | - | EcHS_A0268 or EcHS_A1037 or EcHS_A1463 or EcHS_A2354 | -
DCAtex: Decanoate transport via diffusion (extracellular to periplasm) | Decanoate (n-C10:0) [extracellular space] ⇌ Decanoate (n-C10:0) [periplasm] | several | - | EcHS_A0268 or EcHS_A1037 or EcHS_A1463 or EcHS_A2354 | -
DCMPtex: dCMP transport via diffusion (extracellular to periplasm) | dCMP [extracellular space] ⇌ dCMP [periplasm] | several | - | EcHS_A0268 or EcHS_A1037 or EcHS_A1463 or EcHS_A2354 | -
DDGLCNtex: 2-dehydro-3-deoxy-D-gluconate transport via diffusion (extracellular to periplasm) | 2-Dehydro-3-deoxy-D-gluconate [extracellular space] ⇌ 2-Dehydro-3-deoxy-D-gluconate [periplasm] | several | - | EcHS_A1037 or EcHS_A1463 or EcHS_A2354 or EcHS_A0268 | -
DGMPtex: dGMP transport via diffusion (extracellular to periplasm) | dGMP [extracellular space] ⇌ dGMP [periplasm] | several | - | EcHS_A0268 or EcHS_A1037 or EcHS_A1463 or EcHS_A2354 | -
DGSNtex: deoxyguanosine transport via diffusion (extracellular to periplasm) | Deoxyguanosine [extracellular space] ⇌ Deoxyguanosine [periplasm] | several | - | EcHS_A0268 or EcHS_A1037 or EcHS_A1463 or EcHS_A2354 | -
DHAtex: Dihydroxyacetone transport via diffusion (extracellular to periplasm) | Dihydroxyacetone [extracellular space] ⇌ Dihydroxyacetone [periplasm] | several | - | EcHS_A0268 or EcHS_A1037 or EcHS_A1463 or EcHS_A2354 | -
DIMPtex: dIMP transport via diffusion (extracellular to periplasm) | dIMP [extracellular space] ⇌ dIMP [periplasm] | several | - | EcHS_A0268 or EcHS_A1037 or EcHS_A1463 or EcHS_A2354 | -
DINStex: deoxyinosine transport via diffusion (extracellular to periplasm) | Deoxyinosine [extracellular space] ⇌ Deoxyinosine [periplasm] | several | - | EcHS_A0268 or EcHS_A1037 or EcHS_A1463 or EcHS_A2354 | -
DMSOtex: Dimethyl sulfoxide transport via diffusion (extracellular to periplasm) | Dimethyl sulfoxide [extracellular space] ⇌ Dimethyl sulfoxide [periplasm] | several | - | EcHS_A0268 or EcHS_A1037 or EcHS_A1463 or EcHS_A2354 | -
DMStex: Dimethyl sulfide transport via diffusion (extracellular to periplasm) | Dimethyl sulfide [extracellular space] ⇌ Dimethyl sulfide [periplasm] | several | - | EcHS_A0268 or EcHS_A1037 or EcHS_A1463 or EcHS_A2354 | -
DOPAtex: dopamine transport via diffusion (extracellular to periplasm) | Dopamine [extracellular space] ⇌ Dopamine [periplasm] | several | - | EcHS_A0268 or EcHS_A1037 or EcHS_A1463 or EcHS_A2354 | -
DOXRBCNtex: Doxorubicin transport via diffusion (extracellular to periplasm) | doxorubicin [extracellular space] ⇌ doxorubicin [periplasm] | several | - | EcHS_A1463 or EcHS_A2354 or EcHS_A1037 or EcHS_A0268 | -
DSERtex: D-serine transport via diffusion (extracellular to periplasm) | D-Serine [extracellular space] ⇌ D-Serine [periplasm] | several | - | EcHS_A0268 or EcHS_A1037 or EcHS_A1463 or EcHS_A2354 | -
DTMPtex: dTMP transport via diffusion (extracellular to periplasm) | dTMP [extracellular space] ⇌ dTMP [periplasm] | several | - | EcHS_A0268 or EcHS_A1037 or EcHS_A1463 or EcHS_A2354 | -
DUMPtex: dUMP transport via diffusion (extracellular to periplasm) | dUMP [extracellular space] ⇌ dUMP [periplasm] | several | - | EcHS_A0268 or EcHS_A1037 or EcHS_A1463 or EcHS_A2354 | -
ETHAtex: ethanolamine transport via diffusion (extracellular) | Ethanolamine [extracellular space] ⇌ Ethanolamine [periplasm] | several | - | EcHS_A0268 or EcHS_A1037 or EcHS_A1463 or EcHS_A2354 | -
ETHSO3tex: ethanesulfonate transport via diffusion (extracellular to periplasm) | ethanesulfonate [extracellular space] ⇌ ethanesulfonate [periplasm] | several | - | EcHS_A0268 or EcHS_A1037 or EcHS_A1463 or EcHS_A2354 | -
ETOHtex: ethanol transport via diffusion (extracellular to periplasm) | Ethanol [extracellular space] ⇌ Ethanol [periplasm] | several | - | EcHS_A0268 or EcHS_A1037 or EcHS_A1463 or EcHS_A2354 | -
F6Ptex: fructose 6-phosphate transport via diffusion (extracellular to periplasm) | D-Fructose 6-phosphate [extracellular space] ⇌ D-Fructose 6-phosphate [periplasm] | several | - | EcHS_A0268 or EcHS_A1037 or EcHS_A1463 or EcHS_A2354 | -
FALDtex: formaldehyde transport via diffusion (extracellular to periplasm) | Formaldehyde [extracellular space] ⇌ Formaldehyde [periplasm] | several | - | EcHS_A0268 or EcHS_A1037 or EcHS_A1463 or EcHS_A2354 | -
FE2tex: iron (II) transport via diffusion (extracellular to periplasm) | Fe2+ [extracellular space] ⇌ Fe2+ [periplasm] | several | - | EcHS_A0268 or EcHS_A1037 or EcHS_A1463 or EcHS_A2354 | -
FE3tex: iron (III) transport via diffusion (extracellular to periplasm) | Fe3+ [extracellular space] ⇌ Fe3+ [periplasm] | several | - | EcHS_A0268 or EcHS_A1037 or EcHS_A1463 or EcHS_A2354 | -
FORtex: formate transport via diffusion (extracellular to periplasm) | Formate [extracellular space] ⇌ Formate [periplasm] | several | - | EcHS_A0268 or EcHS_A1037 or EcHS_A1463 or EcHS_A2354 | -
FRULYStex: fructoselysine transporter via diffusion (extracellular) | fructoselysine [extracellular space] ⇌ fructoselysine [periplasm] | several | - | EcHS_A0268 or EcHS_A1037 or EcHS_A1463 or EcHS_A2354 | -
FRUURtex: D-fructuronate transport via diffusion (extracellular) | D-Fructuronate [extracellular space] ⇌ D-Fructuronate [periplasm] | several | - | EcHS_A0268 or EcHS_A1037 or EcHS_A1463 or EcHS_A2354 | -
FRUtex: D-fructose transport via diffusion (extracellular to periplasm) | D-Fructose [extracellular space] ⇌ D-Fructose [periplasm] | several | - | EcHS_A0268 or EcHS_A1037 or EcHS_A1463 or EcHS_A2354 | -
FUCtex: L-fucose transport via diffusion (extracellular to periplasm) | L-Fucose [extracellular space] ⇌ L-Fucose [periplasm] | several | - | EcHS_A0268 or EcHS_A1037 or EcHS_A1463 or EcHS_A2354 | -
FUMtex: Fumarate transport via diffusion (extracellular to periplasm) | Fumarate [extracellular space] ⇌ Fumarate [periplasm] | several | - | EcHS_A0268 or EcHS_A1037 or EcHS_A1463 or EcHS_A2354 | -
FUSAtex: Fusidic acid transport via diffusion (extracellular to periplasm) | fusidic acid [extracellular space] ⇌ fusidic acid [periplasm] | several | - | EcHS_A1463 or EcHS_A2354 or EcHS_A1037 or EcHS_A0268 | -
G1Ptex: D-glucose 1-phosphate transport via diffusion | D-Glucose 1-phosphate [extracellular space] ⇌ D-Glucose 1-phosphate [periplasm] | several | - | EcHS_A0268 or EcHS_A1037 or EcHS_A1463 or EcHS_A2354 | -
G3PCtex: glycero-3-phosphocholine transport via diffusion (extracellular to periplasm) | sn-Glycero-3-phosphocholine [extracellular space] ⇌ sn-Glycero-3-phosphocholine [periplasm] | several | - | EcHS_A0268 or EcHS_A1037 or EcHS_A1463 or EcHS_A2354 | -
G3PEtex: glycero-3-phosphoethanolamine transport via diffusion (extracellular to periplasm) | sn-Glycero-3-phosphoethanolamine [extracellular space] ⇌ sn-Glycero-3-phosphoethanolamine [periplasm] | several | - | EcHS_A1037 or EcHS_A1463 or EcHS_A2354 or EcHS_A0268 | -
G3PGtex: glycerophoglycerol transport via diffusion (extracellular to periplasm) | Glycerophosphoglycerol [extracellular space] ⇌ Glycerophosphoglycerol [periplasm] | several | - | EcHS_A0268 or EcHS_A1037 or EcHS_A1463 or EcHS_A2354 | -
G3PItex: glycero-3-phospho-1-inositol transport via diffusion (extracellular to periplasm) | sn-Glycero-3-phospho-1-inositol [extracellular space] ⇌ sn-Glycero-3-phospho-1-inositol [periplasm] | several | - | EcHS_A0268 or EcHS_A1037 or EcHS_A1463 or EcHS_A2354 | -
G3PStex: glycerophosphserine transport via diffusion (extracellular to periplasm) | Glycerophosphoserine [extracellular space] ⇌ Glycerophosphoserine [periplasm] | several | - | EcHS_A0268 or EcHS_A1037 or EcHS_A1463 or EcHS_A2354 | -
G6Ptex: glucose 6-phosphate transport via diffusion (extracellular to periplasm) | D-Glucose 6-phosphate [extracellular space] ⇌ D-Glucose 6-phosphate [periplasm] | several | - | EcHS_A0268 or EcHS_A1037 or EcHS_A1463 or EcHS_A2354 | -
GAL1Ptex: D-galactose 1-phosphate transport via diffusion (extracellular to periplasm) | alpha-D-Galactose 1-phosphate [extracellular space] ⇌ alpha-D-Galactose 1-phosphate [periplasm] | several | - | EcHS_A0268 or EcHS_A1037 or EcHS_A1463 or EcHS_A2354 | -
GALBDtex: beta D-galactose transport via diffusion (extracellular to periplasm) | beta D-Galactose [extracellular space] ⇌ beta D-Galactose [periplasm] | several | - | EcHS_A0268 or EcHS_A1037 or EcHS_A1463 or EcHS_A2354 | -
GALCTNLtex: L-galactonate transport via diffusion (extracellular to periplasm) | L-Galactonate [extracellular space] ⇌ L-Galactonate [periplasm] | several | - | EcHS_A2354 or EcHS_A1463 or EcHS_A1037 or EcHS_A0268 | -
GALCTNtex: D-galactonate transport via diffusion (extracellular to periplasm) | D-Galactonate [extracellular space] ⇌ D-Galactonate [periplasm] | several | - | EcHS_A0268 or EcHS_A1037 or EcHS_A1463 or EcHS_A2354 | -
GALCTtex: D-galactarte transport via diffusion (extracellular to periplasm) | D-Galactarate [extracellular space] ⇌ D-Galactarate [periplasm] | several | - | EcHS_A0268 or EcHS_A1037 or EcHS_A1463 or EcHS_A2354 | -
GALTtex: Galactitol transport via diffusion (extracellular to periplasm) | Galactitol [extracellular space] ⇌ Galactitol [periplasm] | several | - | EcHS_A0268 or EcHS_A1037 or EcHS_A1463 or EcHS_A2354 | -
GALURtex: D-galacturonate transport via diffusion (extracellular to periplasm) | D-Galacturonate [extracellular space] ⇌ D-Galacturonate [periplasm] | several | - | EcHS_A0268 or EcHS_A1037 or EcHS_A1463 or EcHS_A2354 | -
GALtex: D-galactose transport via diffusion (extracellular to periplasm) | D-Galactose [extracellular space] ⇌ D-Galactose [periplasm] | several | - | EcHS_A0268 or EcHS_A1037 or EcHS_A1463 or EcHS_A2354 | -
GAMAN6Ptex: D-glucosamine 6-phosphate transport via diffusion (extracellular to periplasm) | D-Glucosamine 6-phosphate [extracellular space] ⇌ D-Glucosamine 6-phosphate [periplasm] | several | - | EcHS_A0268 or EcHS_A1037 or EcHS_A1463 or EcHS_A2354 | -
GAMtex: D-glucosamine transport via diffusion (extracellular to periplasm) | D-Glucosamine [extracellular space] ⇌ D-Glucosamine [periplasm] | several | - | EcHS_A0268 or EcHS_A1037 or EcHS_A1463 or EcHS_A2354 | -
GBBTNtex: gamma-butyrobetaine transport via diffusion (extracellular to periplasm) | gamma-butyrobetaine [extracellular space] ⇌ gamma-butyrobetaine [periplasm] | several | - | EcHS_A0268 or EcHS_A1037 or EcHS_A1463 or EcHS_A2354 | -
GDPtex: GDP transport via diffusion (extracellular to periplasm) | GDP [extracellular space] ⇌ GDP [periplasm] | several | - | EcHS_A1463 or EcHS_A2354 or EcHS_A1037 or EcHS_A0268 | -
GLCNtex: D-gluconate transport via diffusion (extracellular to periplasm) | D-Gluconate [extracellular space] ⇌ D-Gluconate [periplasm] | several | - | EcHS_A0268 or EcHS_A1037 or EcHS_A1463 or EcHS_A2354 | -
GLCRtex: D-glucarate transport via diffusion (extracellular to periplasm) | D-Glucarate [extracellular space] ⇌ D-Glucarate [periplasm] | several | - | EcHS_A0268 or EcHS_A1037 or EcHS_A1463 or EcHS_A2354 | -
GLCUR1Ptex: D-glucuronate 1-phosphate transport via diffusion (extracellular to periplasm) | D-Glucuronate 1-phosphate [extracellular space] ⇌ D-Glucuronate 1-phosphate [periplasm] | several | - | EcHS_A0268 or EcHS_A1037 or EcHS_A1463 or EcHS_A2354 | -
GLCURtex: D-glucuronat transport via diffusion (extracellular to periplasm) | D-Glucuronate [extracellular space] ⇌ D-Glucuronate [periplasm] | several | - | EcHS_A0268 or EcHS_A1037 or EcHS_A1463 or EcHS_A2354 | -
GLCtex: glucose transport via diffusion (extracellular to periplasm) | D-Glucose [extracellular space] ⇌ D-Glucose [periplasm] | several | - | EcHS_A0268 or EcHS_A1037 or EcHS_A1463 or EcHS_A2354 | -
GLNtex: L-glutamine transport via diffusion (extracellular to periplasm) | L-Glutamine [extracellular space] ⇌ L-Glutamine [periplasm] | several | - | EcHS_A0268 or EcHS_A1037 or EcHS_A1463 or EcHS_A2354 | -
GLUtex: L-glutamate transport via diffusion (extracellular to periplasm) | L-Glutamate [extracellular space] ⇌ L-Glutamate [periplasm] | several | - | EcHS_A0268 or EcHS_A1037 or EcHS_A1463 or EcHS_A2354 | -
GLYALDtex: Glyceraldehyde transport via diffusion (extracellular to periplasm) | D-Glyceraldehyde [extracellular space] ⇌ D-Glyceraldehyde [periplasm] | several | - | EcHS_A0268 or EcHS_A1037 or EcHS_A1463 or EcHS_A2354 | -
GLYBtex: Glycine betaine transport via diffusion (extracellular to periplasm) | Glycine betaine [extracellular space] ⇌ Glycine betaine [periplasm] | several | - | EcHS_A0268 or EcHS_A1037 or EcHS_A1463 or EcHS_A2354 | -
GLYC2Ptex: Glycerol-2-phosphate transport via diffusion (extracellular to periplasm) | Glycerol 2-phosphate [extracellular space] ⇌ Glycerol 2-phosphate [periplasm] | several | - | EcHS_A2354 or EcHS_A0268 or EcHS_A1037 or EcHS_A1463 | -